Cardiolipin Biosynthesis CL(13:0/13:0/i-14:0/23:0) (SMP0665859)

Organism: Rattus norvegicus
Category: Metabolite Pathway / Metabolic
Propagated by homology from SMP0225358

Description
Cardiolipin (CL) is an important component of the inner mitochondrial membrane where it constitutes about 20% of the total lipid composition. It is essential for the optimal function of numerous enzymes that are involved in mitochondrial energy metabolism (Wikipedia). Cardiolipin biosynthesis occurs mainly in the mitochondria, but there also exists an alternative synthesis route for CDP-diacylglycerol that takes place in the endoplasmic reticulum. This second route may supplement this pathway. All membrane-localized enzymes are coloured dark green in the image. First, dihydroxyacetone phosphate (or glycerone phosphate) from glycolysis is used by the cytosolic enzyme glycerol-3-phosphate dehydrogenase [NAD(+)] to synthesize sn-glycerol 3-phosphate. Second, the mitochondrial outer membrane enzyme glycerol-3-phosphate acyltransferase esterifies an acyl-group to the sn-1 position of sn-glycerol 3-phosphate to form 1-acyl-sn-glycerol 3-phosphate (lysophosphatidic acid or LPA). Third, the enzyme 1-acyl-sn-glycerol-3-phosphate acyltransferase converts LPA into phosphatidic acid (PA or 1,2-diacyl-sn-glycerol 3-phosphate) by esterifying an acyl-group to the sn-2 position of the glycerol backbone. PA is then transferred to the inner mitochondrial membrane to continue cardiolipin synthesis. Fourth, magnesium-dependent phosphatidate cytidylyltransferase catalyzes the conversion of PA into CDP-diacylglycerol. Fifth, CDP-diacylglycerol--glycerol-3-phosphate 3-phosphatidyltransferase synthesizes phosphatidylglycerophosphate (PGP). Sixth, phosphatidylglycerophosphatase and protein-tyrosine phosphatase dephosphorylates PGP to form phosphatidylglycerol (PG). Last, cardiolipin synthase catalyzes the synthesis of cardiolipin by transferring a phosphatidyl group from a second CDP-diacylglycerol to PG. It requires a divalent metal cation cofactor.

References
PMID 15057822, PMID 22673903, PMID 15489334, PMID 15632090